Citric Acid Cycle in Homo sapiens
Subsystem of Homo sapiens (carrascomj/notebooks), a genome-scale metabolic model of Homo sapiens. It holds 3 reactions and 3 genes.

1. Isocitrate dehydrogenase (NADP), EC 1.1.1.42
   Isocitrate + NADP+ → 2-Oxoglutarate + CO2 + NADPH  (cytosol)
   Genes: IDH1

2. Fumarase, EC 4.2.1.2
   Fumarate + H2O ⇌ L-Malate  (cytosol)
   Genes: FH

3. Malate dehydrogenase, EC 1.1.1.299, 1.1.1.37
   L-Malate + NAD+ ⇌ H+ + NADH + Oxaloacetate  (cytosol)
   Genes: MDH1